Phenylobacterium-zucineum (paromita98/RECONSTRUCTION-OF-GENOME-SCALE-METABOLIC-MODEL): UDP-alpha-D-glucose biosynthesis I
Organism: Phenylobacterium zucineum
6 reactions and 1 gene.

- UTP + Glucose-1-phosphate <=> PPi + UDP-glucose in the cytosol. UTP:alpha-D-glucose-1-phosphate uridylyltransferase (EC 2.7.7.64, 2.7.7.9), encoded by NC_011144_1_3386911_3387759.
- Glucose-1-phosphate <=> D-glucose-6-phosphate in the cytosol. alpha-D-Glucose 1-phosphate 1,6-phosphomutase (EC 5.4.2.2, 2.7.5.1), no gene assigned.
- Ribose 1-phosphate <=> ribose-5-phosphate in the cytosol. D-Ribose 1,5-phosphomutase (EC 5.4.2.2, 2.7.5.1), no gene assigned.
- alpha-D-Hexose 1-phosphate <=> alpha-D-Hexose 6-phosphate in the cytosol. alpha-D-Hexose 1-phosphate 1,6-phosphomutase (EC 5.4.2.2, 2.7.5.1), no gene assigned.
- Glucose-1-phosphate <=> beta-D-Glucose 6-phosphate in the cytosol. alpha-D-glucose 1,6-phosphomutase (EC 5.4.2.2, 2.7.5.1), no gene assigned.
- Ribose 1-phosphate <=> alpha-D-Ribose 5-phosphate in the cytosol. D-Ribose 1,5-phosphomutase (EC 5.4.2.2, 2.7.5.1), no gene assigned.